A KEGG organism pathway
Organism: Paenibacillus sp. FSL R5-0912 (Prokaryotes > Bacteria > Bacilli > Paenibacillus)
Projected from a reference pathway through KEGG orthologs, so not all of it need apply to this organism.

Reactions
L-Prolyl-[pcp] => Pyrrole-2-carbonyl-[pcp]. L-Prolyl-[pcp] + 2 Electron-transferring flavoprotein <=> Pyrrole-2-carbonyl-[pcp] + 2 Reduced electron-transferring flavoprotein (R06747, EC 1.3.8.14). Catalysed by L-prolyl-PCP dehydrogenase: R50912_17985.
Malonyl-CoA => Dodecanoyl-[acyl-carrier protein]. Malonyl-CoA + Acetyl-CoA <=> Dodecanoyl-[acyl-carrier protein] (R11671). Catalysed by 3-oxoacyl-[acyl-carrier protein] reductase: R50912_11585, R50912_14145, R50912_16005, R50912_19665, R50912_31925, R50912_32760; [acyl-carrier-protein] S-malonyltransferase: R50912_12650, R50912_16000.

Name of this pathway: Prodigiosin biosynthesis - Paenibacillus sp. FSL R5-0912
KEGG pathway paeq00333
Class: Metabolism > Biosynthesis of other secondary metabolites

Prodiginines are red-pigmented natural antibiotics that are produced as secondary metabolites and have received renewed attention because of potential clinical interests. In Serratia sp. or actinomycetes such as Streptomyces coelicolor, the tripyrrole molecules of prodigiosin and undecylprodigiosin are formed by the condensation of 4-methoxy-2,2'-bipyrrole-5-carbaldehyde and either 2-methyl-3-n-amyl-pyrrole or 2-undecylpyrrole. The Serratia pig gene cluster and the Streptomyces red gene cluster responsible for these biosynthesis pathways have been identified.
